KBase model GCF_000763575.1: One carbon pool by folate
Organism: Thermoanaerobacter kivui
8 reactions and 7 genes.
The model file names no subsystems; reactions are grouped by the subsystem or pathway that their identifiers have in BiGG, VMH, KEGG or MetaCyc, so a group may be only a fragment of its pathway.

1. 5-methyltetrahydrofolate:NADP+ oxidoreductase (rxn00910_c0), EC 1.5.1.20
   NADP + 5-Methyltetrahydrofolate ⇌ NADPH + H+ + 5-10-Methylenetetrahydrofolate  (cytosol)
   Genes: TKV_RS09680

2. 5,10-methylenetetrahydrofolate:NADP+ oxidoreductase (rxn00907_c0), EC 1.5.1.5
   NADP + 5-10-Methylenetetrahydrofolate ⇌ NADPH + 5-10-Methenyltetrahydrofolate  (cytosol)
   Genes: TKV_RS09690

3. 5,10-Methenyltetrahydrofolate 5-hydrolase(decyclizing) (rxn01211_c0), EC 3.5.4.9
   H2O + 5-10-Methenyltetrahydrofolate ⇌ H+ + 10-Formyltetrahydrofolate  (cytosol)
   Genes: (TKV_RS09705 and TKV_RS09775) or TKV_RS09690

4. Formate:tetrahydrofolate ligase (ADP-forming) (rxn00690_c0), EC 6.3.4.3
   ATP + Formate + Tetrahydrofolate ⇌ ADP + Phosphate + 10-Formyltetrahydrofolate  (cytosol)
   Genes: TKV_RS09775 and TKV_RS09705

5. 5-Formiminotetrahydrofolate ammonia-lyase (cyclizing) (rxn01654_c0), EC 4.3.1.4
   NH3 + 5-10-Methenyltetrahydrofolate → 2 H+ + 5-Formiminotetrahydrofolate  (cytosol)
   Genes: TKV_RS09770 and TKV_RS09695

6. 5-methyltetrahydrofolate:NAD+ oxidoreductase (rxn04954_c0), EC 1.5.1.20
   NAD + 5-Methyltetrahydrofolate ⇌ NADH + H+ + 5-10-Methylenetetrahydrofolate  (cytosol)
   Genes: TKV_RS09680

7. 5,6,7,8-Tetrahydrofolate:NADP+ oxidoreductase (rxn00686_c0), EC 1.5.1.3
   NADP + Tetrahydrofolate ⇌ NADPH + H+ + Dihydrofolate  (cytosol)
   Genes: TKV_RS10395

8. Dihydrofolate:NADP+ oxidoreductase (rxn01602_c0), EC 1.5.1.3
   NADP + Dihydrofolate ⇌ NADPH + H+ + Folate  (cytosol)
   Genes: TKV_RS10395

Genes: TKV_RS09680, TKV_RS09690, TKV_RS09705, TKV_RS09775, TKV_RS09770, TKV_RS09695, TKV_RS10395